Drug metabolism - cytochrome P450 in Lacticaseibacillus paracasei N1115
Subsystem of Lactobacillus paracasei N1115 (Tjmoutinho/Lactobacillus), a genome-scale metabolic model of Lacticaseibacillus paracasei N1115. It holds 3 reactions and 2 genes.
The model file names no subsystems; reactions are grouped by the subsystem or pathway that their identifiers have in BiGG, VMH, KEGG or MetaCyc, so a group may be only a fragment of its pathway.

reaction | equation | compartment | EC | gene rule | PMID
rxn11838_c: 4-hydroxy-5-phenyltetrahydro-1,3-oxazin-2-one:NAD+ oxidoreductase | NAD + 4-Hydroxy-5-phenyltetrahydro-1,3-oxazin-2-one ⇌ NADH + H+ + 5-Phenyl-1,3-oxazinane-2,4-dione | cytosol | 1.1.1.1 | 1446494_._3_._peg_._2035 or 1446494_._3_._peg_._2109 | -
rxn11809_c: alcophosphamide:NAD+ oxidoreductase | NADH + H+ + Aldophosphamide ⇌ NAD + Alcophosphamide | cytosol | 1.1.1.1 | 1446494_._3_._peg_._2035 or 1446494_._3_._peg_._2109 | -
rxn11834_c: 2-phenyl-1,3-propanediol monocarbamate:NAD+ oxidoreductase | NAD + 2-Phenyl-1,3-propanediol monocarbamate ⇌ NADH + H+ + 3-Carbamoyl-2-phenylpropionaldehyde | cytosol | 1.1.1.1 | 1446494_._3_._peg_._2035 or 1446494_._3_._peg_._2109 | -